Taurine Metabolism (SMP0384070)

Organism: Escherichia coli O157:H7 str. TW14359
Category: Metabolite Pathway / Metabolic
Propagated by homology from SMP0000797

Description
Taurine enters into the cytoplasm through a taurine ATP-binding cassette (ABC) transporters. Once inside, the enzyme taurine dioxygenase encourages the interaction between taurine, oxoglutaric acid and oxygen resulting in the release of succinic acid, sulfite, aminoacetaldehyde, and carbon dioxide.

References
PMID 8808933, PMID 9278503, PMID 16738553